Metabolic pathways - Methylobacterium mesophilicum (part 8 of 8)
KEGG pathway mmes01100
Organism: Methylobacterium mesophilicum (Prokaryotes > Bacteria > Alphaproteobacteria > Methylobacterium)
Projected from a reference pathway through KEGG orthologs, so not all of it need apply to this organism.
Only part of this genome's gene assignments is listed here.

[Further reactions]
- Glutathione disulfide <=> Glutathione. Hydrogen peroxide + 2 Glutathione <=> Glutathione disulfide + 2 H2O (R00274, EC 1.11.1.9). Catalysed by glutathione peroxidase: MMSR116_22055.
- L-Fuculose 1-phosphate <=> Glycerone phosphate. L-Fuculose 1-phosphate <=> Glycerone phosphate + (S)-Lactaldehyde (R02262, EC 4.1.2.17). Catalysed by L-fuculose-phosphate aldolase: MMSR116_13755.
- (R)-2,3-Dihydroxypropane-1-sulfonate <=> (2R)-3-Sulfolactate. (R)-2,3-Dihydroxypropane-1-sulfonate + 2 NAD+ + H2O <=> (2R)-3-Sulfolactate + 2 NADH + 2 H+ (R09545, EC 1.1.1.308). Catalysed by sulfopropanediol 3-dehydrogenase: hisD (MMSR116_01585).
- Nitroalkane <=> Nitrite. Ethylnitronate + Oxygen + Reduced FMN <=> Acetaldehyde + Nitrite + FMN + H2O (R00025, EC 1.13.12.16). Catalysed by nitronate monooxygenase: MMSR116_25020.
- (R)-Malate <=> Pyruvate. (R)-Malate + NAD+ <=> Pyruvate + CO2 + NADH + H+ (R00215, EC 1.1.1.83). Catalysed by tartrate dehydrogenase/decarboxylase / D-malate dehydrogenase: MMSR116_19215, MMSR116_19785.
- (R,R)-Tartaric acid <=> Oxaloacetate. (R,R)-Tartaric acid <=> Oxaloacetate + H2O (R00339, EC 4.2.1.32). Catalysed by L(+)-tartrate dehydratase beta subunit: MMSR116_04805.
- 4-Carboxy-4-hydroxy-2-oxoadipate <=> Oxaloacetate. 4-Carboxy-4-hydroxy-2-oxoadipate <=> Oxaloacetate + Pyruvate (R00350, EC 4.1.3.17). Catalysed by 4-hydroxy-4-methyl-2-oxoglutarate aldolase: ligK.
- 4-Hydroxy-2-oxoglutarate <=> Glyoxylate. 4-Hydroxy-2-oxoglutarate <=> Pyruvate + Glyoxylate (R00470, EC 4.1.3.42). Catalysed by 2-dehydro-3-deoxyphosphogluconate aldolase / (4S)-4-hydroxy-2-oxoglutarate aldolase: eda.
- L-Asparagine <=> L-Aspartate. L-Asparagine + H2O <=> L-Aspartate + Ammonia (R00485, EC 3.5.1.1). Catalysed by L-asparaginase: MMSR116_09025.
- Nitrile <=> Ammonia. Nitrile + 2 H2O <=> Carboxylate + Ammonia (R00540, EC 3.5.5.1). Catalysed by nitrilase: MMSR116_00720, MMSR116_00750.
- ITP <=> IMP. ITP + H2O <=> IMP + Diphosphate (R00720, EC 3.6.1.66). Catalysed by XTP/dITP diphosphohydrolase: rdgB; nucleoside triphosphate diphosphatase: mazG.
- ITP <=> IDP. ATP + IDP <=> ADP + ITP (R00722, EC 2.7.4.6). Catalysed by nucleoside-diphosphate kinase: MMSR116_16485.
- Sucrose 6'-phosphate <=> UDP-glucose. UDP-glucose + D-Fructose 6-phosphate <=> UDP + Sucrose 6'-phosphate (R00766, EC 2.4.1.14). Catalysed by sucrose-phosphate synthase: MMSR116_31330.
- D-Ribose <=> D-Ribose 5-phosphate. ATP + D-Ribose <=> ADP + D-Ribose 5-phosphate (R01051, EC 2.7.1.15). Catalysed by ribokinase: MMSR116_11775.
- Phenyllactate <=> Phenylpyruvate. Phenyllactate + NAD+ <=> Phenylpyruvate + NADH + H+ (R01370, EC 1.1.1.237). Catalysed by hydroxycarboxylate dehydrogenase B: MMSR116_15560.
- Phenyllactate <=> Phenylpyruvate. Phenyllactate + NADP+ <=> Phenylpyruvate + NADPH + H+ (R01371, EC 1.1.1.237). Catalysed by hydroxycarboxylate dehydrogenase B: MMSR116_15560.
- Acyl-[acyl-carrier protein] <=> trans-2,3-Dehydroacyl-[acyl-carrier protein]. Acyl-[acyl-carrier protein] + NADP+ <=> trans-2,3-Dehydroacyl-[acyl-carrier protein] + NADPH + H+ (R01404, EC 1.3.1.10). Catalysed by enoyl-[acyl-carrier protein] reductase I: fabI.
- 5-Methylcytosine <=> Thymine. 5-Methylcytosine + H2O <=> Thymine + Ammonia (R01411, EC 3.5.4.1). Catalysed by cytosine/creatinine deaminase: MMSR116_29830.
- D-Xylose <=> D-Xylonolactone. D-Xylose + NAD+ <=> D-Xylonolactone + NADH + H+ (R01429, EC 1.1.1.175). Catalysed by D-xylose 1-dehydrogenase: MMSR116_12675.
- D-Xylonolactone <=> D-Xylonate. D-Xylonolactone + H2O <=> D-Xylonate (R02427, EC 3.1.1.110). Catalysed by xylono-1,5-lactonase: MMSR116_17520.
- D-Xylonate <=> 2-Dehydro-3-deoxy-D-xylonate. D-Xylonate <=> 2-Dehydro-3-deoxy-D-xylonate + H2O (R02429, EC 4.2.1.82). Catalysed by xylonate dehydratase: MMSR116_00120, MMSR116_17505.
- Cob(I)alamin <=> Cobamide coenzyme. ATP + Cob(I)alamin <=> Triphosphate + Cobamide coenzyme (R01492, EC 2.5.1.17). Catalysed by cob(I)alamin adenosyltransferase: MMSR116_07755; cob(I)alamin adenosyltransferase: cobO.
- Deoxycytidine <=> dCMP. dCMP + H2O <=> Deoxycytidine + Orthophosphate (R01664, EC 3.1.3.5, 3.1.3.89). Catalysed by 5'/3'-nucleotidase: surE; 5'-nucleotidase: MMSR116_24465.
- Butanoic acid <=> Butanoyl-CoA. Butanoyl-CoA + Acetate <=> Butanoic acid + Acetyl-CoA (R01179, EC 2.8.3.8). Catalysed by acetate CoA/acetoacetate CoA-transferase alpha subunit: MMSR116_17015; acetate CoA/acetoacetate CoA-transferase beta subunit: MMSR116_17010.
- Pyridoxal <=> Pyridoxine. Pyridoxine + NADP+ <=> Pyridoxal + NADPH + H+ (R01708, EC 1.1.1.65). Catalysed by pyridoxine 4-dehydrogenase: MMSR116_22455.
- Pyridoxal <=> Pyridoxamine. Pyridoxamine + H2O + Oxygen <=> Pyridoxal + Ammonia + Hydrogen peroxide (R01710, EC 1.4.3.5). Catalysed by pyridoxamine 5'-phosphate oxidase: MMSR116_23385, pdxH.
- Pyridoxal <=> Pyridoxine. Pyridoxine + Oxygen <=> Pyridoxal + Hydrogen peroxide (R01711, EC 1.4.3.5). Catalysed by pyridoxamine 5'-phosphate oxidase: MMSR116_23385, pdxH.
- (R)-S-Lactoylglutathione <=> (R)-Lactate. (R)-S-Lactoylglutathione + H2O <=> Glutathione + (R)-Lactate (R01736, EC 3.1.2.6). Catalysed by hydroxyacylglutathione hydrolase: MMSR116_14190, gloB (MMSR116_20625).
- O-Acetyl-L-homoserine <=> L-Homoserine. Acetyl-CoA + L-Homoserine <=> CoA + O-Acetyl-L-homoserine (R01776, EC 2.3.1.31). Catalysed by homoserine O-acetyltransferase/O-succinyltransferase: MMSR116_08855, MMSR116_10860, MMSR116_26590.
- O-Acetyl-L-homoserine <=> L-Homocysteine. O-Acetyl-L-homoserine + Thiosulfate + Thioredoxin + H+ <=> L-Homocysteine + Sulfite + Thioredoxin disulfide + Acetate (R02026). Catalysed by cystathionine gamma-synthase: MMSR116_03305.
- Imidazole-4-acetaldehyde <=> Imidazole-4-acetate. Imidazole-4-acetaldehyde + NAD+ + H2O <=> Imidazole-4-acetate + NADH + H+ (R04065, EC 1.2.1.3). Catalysed by aldehyde dehydrogenase (NAD+): MMSR116_11620, MMSR116_27405.
- N-Methylhistamine <=> Methylimidazole acetaldehyde. N-Methylhistamine + H2O + Oxygen <=> Methylimidazole acetaldehyde + Ammonia + Hydrogen peroxide (R04674, EC 1.4.3.4). Catalysed by monoamine oxidase: MMSR116_08460, MMSR116_18915, MMSR116_19865.
- Nicotinamide-beta-riboside <=> Nicotinamide. Nicotinamide-beta-riboside + Orthophosphate <=> Nicotinamide + alpha-D-Ribose 1-phosphate (R02294, EC 2.4.2.1). Catalysed by purine-nucleoside phosphorylase: MMSR116_10075.
- Nicotinamide-beta-riboside <=> Nicotinamide D-ribonucleotide. Nicotinamide D-ribonucleotide + H2O <=> Nicotinamide-beta-riboside + Orthophosphate (R02323, EC 3.1.3.5). Catalysed by 5'/3'-nucleotidase: surE.
- Nicotinamide D-ribonucleotide <=> NAD+. NAD+ + H2O <=> AMP + Nicotinamide D-ribonucleotide (R00103, EC 3.6.1.22, 3.6.1.9). Catalysed by NAD+ diphosphatase: nudC; nucleoside triphosphate diphosphatase: mazG.
- Nicotinamide D-ribonucleotide <=> NAD+. ATP + Nicotinamide D-ribonucleotide <=> Diphosphate + NAD+ (R00137, EC 2.7.7.18). Catalysed by nicotinate-nucleotide adenylyltransferase: MMSR116_07425.
- Nicotinamide D-ribonucleotide <=> Nicotinate D-ribonucleotide. Nicotinamide D-ribonucleotide + H2O <=> Nicotinate D-ribonucleotide + Ammonia (R02322, EC 3.5.1.42). Catalysed by nicotinamide-nucleotide amidase: MMSR116_04220, MMSR116_23325.
- Deoxycytidine <=> Deoxyuridine. Deoxycytidine + H2O <=> Deoxyuridine + Ammonia (R02485, EC 3.5.4.5). Catalysed by cytidine deaminase: MMSR116_10070.
- Deoxyuridine <=> dUMP. dUMP + H2O <=> Deoxyuridine + Orthophosphate (R02102, EC 3.1.3.5, 3.1.3.89). Catalysed by 5'/3'-nucleotidase: surE; 5'-nucleotidase: MMSR116_24465.
- Deoxyuridine <=> Uracil. Deoxyuridine + Orthophosphate <=> Uracil + 2-Deoxy-D-ribose 1-phosphate (R02484, EC 2.4.2.4, 2.4.2.1). Catalysed by thymidine phosphorylase: deoA; purine-nucleoside phosphorylase: MMSR116_10075.
- (R)-Lactaldehyde <=> Methylglyoxal. (R)-Lactaldehyde + NAD+ <=> Methylglyoxal + NADH + H+ (R02527, EC 1.1.1.79). Catalysed by glyoxylate/hydroxypyruvate reductase: MMSR116_13055.
- (R)-S-Lactoylglutathione <=> Methylglyoxal. (R)-S-Lactoylglutathione <=> Glutathione + Methylglyoxal (R02530, EC 4.4.1.5). Catalysed by lactoylglutathione lyase: MMSR116_20515, MMSR116_21740.
- beta-D-Fructose 6-phosphate <=> alpha-D-Glucose 6-phosphate. alpha-D-Glucose 6-phosphate <=> beta-D-Fructose 6-phosphate (R02740, EC 5.3.1.9). Catalysed by transaldolase / glucose-6-phosphate isomerase: MMSR116_20160.
- 2-Deoxy-D-ribose 1-phosphate <=> 2-Deoxy-D-ribose 5-phosphate (R02749, EC 5.4.2.7). Catalysed by phosphopentomutase: MMSR116_21880.
- 2-Deoxy-D-ribose 5-phosphate <=> D-Glyceraldehyde 3-phosphate. 2-Deoxy-D-ribose 5-phosphate <=> D-Glyceraldehyde 3-phosphate + Acetaldehyde (R01066, EC 4.1.2.4). Catalysed by deoxyribose-phosphate aldolase: deoC (MMSR116_10080).
- 2-Deoxy-D-ribose 5-phosphate <=> Deoxyribose. 2-Deoxy-D-ribose 5-phosphate + ADP <=> Deoxyribose + ATP (R02750, EC 2.7.1.15). Catalysed by ribokinase: MMSR116_11775.
- 3-Oxoacyl-[acyl-carrier protein] <=> (3R)-3-Hydroxyacyl-[acyl-carrier protein]. (3R)-3-Hydroxyacyl-[acyl-carrier protein] + NADP+ <=> 3-Oxoacyl-[acyl-carrier protein] + NADPH + H+ (R02767, EC 1.1.1.100). Catalysed by 3-oxoacyl-[acyl-carrier protein] reductase: MMSR116_06370, MMSR116_12010, MMSR116_13455, MMSR116_15525, fabG.
- (3R)-3-Hydroxyacyl-[acyl-carrier protein] <=> trans-2,3-Dehydroacyl-[acyl-carrier protein]. (3R)-3-Hydroxyacyl-[acyl-carrier protein] <=> trans-2,3-Dehydroacyl-[acyl-carrier protein] + H2O (R10208, EC 4.2.1.59). Catalysed by 3-hydroxyacyl-[acyl-carrier protein] dehydratase / trans-2-decenoyl-[acyl-carrier protein] isomerase: fabA; 3-hydroxyacyl-[acyl-carrier-protein] dehydratase: MMSR116_03685, fabZ.
- XTP <=> Xanthosine 5'-phosphate. XTP + H2O <=> Xanthosine 5'-phosphate + Diphosphate (R02720, EC 3.6.1.66). Catalysed by XTP/dITP diphosphohydrolase: rdgB.
- 5-Hydroxyindoleacetaldehyde <=> Serotonin. Serotonin + H2O + Oxygen <=> 5-Hydroxyindoleacetaldehyde + Ammonia + Hydrogen peroxide (R02908, EC 1.4.3.4). Catalysed by monoamine oxidase: MMSR116_08460, MMSR116_18915, MMSR116_19865.
- UDP-N-acetylmuramoyl-L-alanine <=> UDP-N-acetylmuramate. ATP + UDP-N-acetylmuramate + L-Alanine <=> ADP + Orthophosphate + UDP-N-acetylmuramoyl-L-alanine (R03193, EC 6.3.2.8). Catalysed by UDP-N-acetylmuramate--alanine ligase: MMSR116_19925.
- O-Acetyl-L-homoserine <=> L-Cystathionine. O-Acetyl-L-homoserine + L-Cysteine <=> L-Cystathionine + Acetate (R03217, EC 2.5.1.48). Catalysed by cystathionine gamma-synthase: MMSR116_03305.
- 4-Trimethylammoniobutanal <=> 4-Trimethylammoniobutanoate. 4-Trimethylammoniobutanal + NAD+ + H2O <=> 4-Trimethylammoniobutanoate + NADH + H+ (R03283, EC 1.2.1.3). Catalysed by aldehyde dehydrogenase (NAD+): MMSR116_11620, MMSR116_27405.
- (R)-3-(4-Hydroxyphenyl)lactate <=> 3-(4-Hydroxyphenyl)pyruvate. (R)-3-(4-Hydroxyphenyl)lactate + NAD+ <=> 3-(4-Hydroxyphenyl)pyruvate + NADH + H+ (R03337, EC 1.1.1.237). Catalysed by hydroxycarboxylate dehydrogenase B: MMSR116_15560.
- (R)-3-(4-Hydroxyphenyl)lactate <=> 3-(4-Hydroxyphenyl)pyruvate. (R)-3-(4-Hydroxyphenyl)lactate + NADP+ <=> 3-(4-Hydroxyphenyl)pyruvate + NADPH + H+ (R03339, EC 1.1.1.237). Catalysed by hydroxycarboxylate dehydrogenase B: MMSR116_15560.
- 2-Carboxy-2,5-dihydro-5-oxofuran-2-acetate <=> 2-Oxo-2,3-dihydrofuran-5-acetate. 2-Carboxy-2,5-dihydro-5-oxofuran-2-acetate <=> 2-Oxo-2,3-dihydrofuran-5-acetate + CO2 (R03470, EC 4.1.1.44). Catalysed by 4-carboxymuconolactone decarboxylase: MMSR116_05600, MMSR116_11625, MMSR116_24505, MMSR116_27935.
- 2',3'-Cyclic AMP <=> 3'-AMP. 2',3'-Cyclic AMP + H2O <=> 3'-AMP (R03537, EC 3.1.4.16). Catalysed by 2',3'-cyclic-nucleotide 2'-phosphodiesterase: MMSR116_12850.
- 3'-AMP <=> Adenosine. 3'-AMP + H2O <=> Adenosine + Orthophosphate (R01562, EC 3.1.3.6). Catalysed by 5'/3'-nucleotidase: surE.
- 2',3'-Cyclic UMP <=> 3'-UMP. 2',3'-Cyclic UMP + H2O <=> 3'-UMP (R03538, EC 3.1.4.16). Catalysed by 2',3'-cyclic-nucleotide 2'-phosphodiesterase: MMSR116_12850.
- 3'-UMP <=> Uridine. 3'-UMP + H2O <=> Uridine + Orthophosphate (R01877, EC 3.1.3.6). Catalysed by 5'/3'-nucleotidase: surE.
- Cyanate <=> Carbamate. Cyanate + H+ + HCO3- <=> CO2 + Carbamate (R03546, EC 4.2.1.104). Catalysed by cyanate lyase: cynS (MMSR116_09710).
- Carbamate <=> Carbamoyl phosphate. ATP + Carbamate <=> ADP + Carbamoyl phosphate (R01395, EC 6.3.5.5). Catalysed by carbamoyl-phosphate synthase large subunit: carB; carbamoyl-phosphate synthase small subunit: carA.
- Hydrogen selenide <=> Selenophosphoric acid. ATP + Hydrogen selenide + H2O <=> AMP + Selenophosphoric acid + Orthophosphate (R03595, EC 2.7.9.3). Catalysed by selenide, water dikinase: selD (MMSR116_17175).
- Selenophosphoric acid <=> L-Selenocysteinyl-tRNA(Sec). L-Seryl-tRNA(Sec) + Selenophosphoric acid <=> L-Selenocysteinyl-tRNA(Sec) + Orthophosphate (R08219, EC 2.9.1.1). Catalysed by L-seryl-tRNA(Ser) seleniumtransferase: MMSR116_29570.
- Aminoacetone <=> Methylglyoxal. Aminoacetone + H2O + Oxygen <=> Methylglyoxal + Ammonia + Hydrogen peroxide (R02529, EC 1.4.3.4). Catalysed by monoamine oxidase: MMSR116_08460, MMSR116_18915, MMSR116_19865.
- Phylloquinone <=> Phylloquinol. Phylloquinone + NADH + H+ <=> Phylloquinol + NAD+ (R03816, EC 1.6.5.2). Catalysed by NAD(P)H dehydrogenase (quinone): wrbA.
- Glutaminyl-tRNA <=> L-Glutamyl-tRNA(Gln). Glutaminyl-tRNA + L-Glutamate + Orthophosphate + ADP <=> L-Glutamyl-tRNA(Gln) + L-Glutamine + ATP + H2O (R03905, EC 6.3.5.7). Catalysed by aspartyl-tRNA(Asn)/glutamyl-tRNA(Gln) amidotransferase subunit A: MMSR116_26800; aspartyl-tRNA(Asn)/glutamyl-tRNA(Gln) amidotransferase subunit B: gatB (MMSR116_16445); aspartyl-tRNA(Asn)/glutamyl-tRNA(Gln) amidotransferase subunit C: gatC (MMSR116_16425).
- 2',3'-Cyclic CMP <=> 3'-CMP. 2',3'-Cyclic CMP + H2O <=> 3'-CMP (R03929, EC 3.1.4.16). Catalysed by 2',3'-cyclic-nucleotide 2'-phosphodiesterase: MMSR116_12850.
- 3'-CMP <=> Cytidine. 3'-CMP + H2O <=> Cytidine + Orthophosphate (R02370, EC 3.1.3.6). Catalysed by 5'/3'-nucleotidase: surE.
- 3-Hydroxyisovaleryl-CoA <=> 3-Methylcrotonyl-CoA. 3-Hydroxyisovaleryl-CoA <=> 3-Methylcrotonyl-CoA + H2O (R04137, EC 4.2.1.17). Catalysed by enoyl-CoA hydratase: MMSR116_25910; 3-hydroxyacyl-CoA dehydrogenase / enoyl-CoA hydratase / 3-hydroxybutyryl-CoA epimerase: MMSR116_10700.
- alpha-D-Galactosyl-(1->4)-beta-D-galactosyl-(1->4)-beta-D-glucosyl-(1<->1)-ceramide <=> Lactosylceramide. alpha-D-Galactosyl-(1->4)-beta-D-galactosyl-(1->4)-beta-D-glucosyl-(1<->1)-ceramide + H2O <=> D-Galactose + Lactosylceramide (R03618, EC 3.2.1.22). Catalysed by alpha-galactosidase: MMSR116_30195.
- (2S,3S)-3-Hydroxy-2-methylbutanoyl-CoA <=> 2-Methylacetoacetyl-CoA. (2S,3S)-3-Hydroxy-2-methylbutanoyl-CoA + NAD+ <=> 2-Methylacetoacetyl-CoA + NADH + H+ (R04203, EC 1.1.1.35). Catalysed by 3-hydroxyacyl-CoA dehydrogenase / enoyl-CoA hydratase / 3-hydroxybutyryl-CoA epimerase: MMSR116_10700.
- (2S,3S)-3-Hydroxy-2-methylbutanoyl-CoA <=> 2-Methylbut-2-enoyl-CoA. (2S,3S)-3-Hydroxy-2-methylbutanoyl-CoA <=> 2-Methylbut-2-enoyl-CoA + H2O (R04204, EC 4.2.1.17). Catalysed by enoyl-CoA hydratase: MMSR116_25910; 3-hydroxyacyl-CoA dehydrogenase / enoyl-CoA hydratase / 3-hydroxybutyryl-CoA epimerase: MMSR116_10700.
- 2-Methylbut-2-enoyl-CoA <=> (S)-2-Methylbutanoyl-CoA. (S)-2-Methylbutanoyl-CoA + Acceptor <=> 2-Methylbut-2-enoyl-CoA + Reduced acceptor (R03172, EC 1.3.8.7). Catalysed by acyl-CoA dehydrogenase: MMSR116_07640, MMSR116_13460, MMSR116_22390, MMSR116_27170, MMSR116_27190, MMSR116_30340.
- Phenylpropanoate <=> cis-3-(Carboxy-ethyl)-3,5-cyclo-hexadiene-1,2-diol. Phenylpropanoate + Oxygen + NADH + H+ <=> cis-3-(Carboxy-ethyl)-3,5-cyclo-hexadiene-1,2-diol + NAD+ (R06782, EC 1.14.12.19). Catalysed by 3-phenylpropionate/trans-cinnamate dioxygenase ferredoxin reductase component: MMSR116_30460, MMSR116_31215; 3-phenylpropionate/trans-cinnamate dioxygenase ferredoxin component: MMSR116_15665.
- 5-Hydroxyindoleacetaldehyde <=> 5-Hydroxyindoleacetate. 5-Hydroxyindoleacetaldehyde + NAD+ + H2O <=> 5-Hydroxyindoleacetate + H+ + NADH (R04903, EC 1.2.1.3). Catalysed by aldehyde dehydrogenase (NAD+): MMSR116_11620, MMSR116_27405.
- 5-Hydroxykynurenamine <=> 4,6-Dihydroxyquinoline. 5-Hydroxykynurenamine + H2O + Oxygen <=> 4,6-Dihydroxyquinoline + Ammonia + Hydrogen peroxide + H2O (R04908, EC 1.4.3.4). Catalysed by monoamine oxidase: MMSR116_08460, MMSR116_18915, MMSR116_19865.
- L-Selenocysteine <=> L-Selenocystathionine. O-Phosphorylhomoserine + L-Selenocysteine <=> L-Selenocystathionine + Orthophosphate (R04944, EC 2.5.1.48). Catalysed by cystathionine gamma-synthase: MMSR116_03305.
- L-Selenocystathionine <=> Selenohomocysteine. L-Selenocystathionine + H2O <=> Selenohomocysteine + Ammonia + Pyruvate (R04941, EC 4.4.1.13). Catalysed by cysteine-S-conjugate beta-lyase: metC.
- Selenohomocysteine <=> L-Selenomethionine. Selenohomocysteine + 5-Methyltetrahydropteroyltri-L-glutamate <=> L-Selenomethionine + Tetrahydropteroyltri-L-glutamate (R09365, EC 2.1.1.13). Catalysed by 5-methyltetrahydrofolate--homocysteine methyltransferase: metH.
- L-Selenocysteine <=> L-Selenocystathionine. O-Succinyl-L-homoserine + L-Selenocysteine <=> L-Selenocystathionine + Succinate (R04946, EC 2.5.1.48). Catalysed by cystathionine gamma-synthase: MMSR116_03305.
- 2',3'-Cyclic GMP <=> Guanosine 3'-phosphate. 2',3'-Cyclic GMP + H2O <=> Guanosine 3'-phosphate (R05135, EC 3.1.4.16). Catalysed by 2',3'-cyclic-nucleotide 2'-phosphodiesterase: MMSR116_12850.
- Guanosine 3'-phosphate <=> Guanosine. Guanosine 3'-phosphate + H2O <=> Guanosine + Orthophosphate (R02148, EC 3.1.3.6). Catalysed by 5'/3'-nucleotidase: surE.
- Ethanol <=> Acetaldehyde. Ethanol + 2 Ferricytochrome c <=> 2 Ferrocytochrome c + Acetaldehyde + 2 H+ (R05198, EC 1.1.2.8). Catalysed by alcohol dehydrogenase (cytochrome c): MMSR116_21850, MMSR116_27025.
- trans-3-Chloroacrylic acid <=> trans-3-Chloroallyl aldehyde. trans-3-Chloroallyl aldehyde + H2O <=> trans-3-Chloroacrylic acid + 2 H+ (R05237, EC 1.2.1.3). Catalysed by aldehyde dehydrogenase (NAD+): MMSR116_11620, MMSR116_27405.
- cis-3-Chloroacrylic acid <=> cis-3-Chloroallyl aldehyde. cis-3-Chloroallyl aldehyde + H2O <=> cis-3-Chloroacrylic acid + 2 H+ (R05238, EC 1.2.1.3). Catalysed by aldehyde dehydrogenase (NAD+): MMSR116_11620, MMSR116_27405.
- Chloroacetic acid <=> Chloroacetaldehyde. Chloroacetaldehyde + NAD+ + H2O <=> Chloroacetic acid + NADH + H+ (R05286, EC 1.2.1.3). Catalysed by aldehyde dehydrogenase (NAD+): MMSR116_11620, MMSR116_27405.
- Chloroacetaldehyde <=> 2-Chloroethanol. 2-Chloroethanol + 2 Ferricytochrome c <=> Chloroacetaldehyde + 2 Ferrocytochrome c + 2 H+ (R05285, EC 1.1.2.8). Catalysed by alcohol dehydrogenase (cytochrome c): MMSR116_21850, MMSR116_27025.
- Chloroacetaldehyde <=> 2-Chloroethanol. 2-Chloroethanol + 2 Ferricytochrome cL <=> Chloroacetaldehyde + 2 Ferrocytochrome cL + 2 H+ (R09128, EC 1.1.2.7). Catalysed by methanol dehydrogenase (cytochrome c) subunit 1: MMSR116_00880; methanol dehydrogenase (cytochrome c) subunit 2: MMSR116_00895.
- Chloroacetic acid <=> Glycolate. Chloroacetic acid + H2O <=> Glycolate + Hydrochloric acid (R05287, EC 3.8.1.2, 3.8.1.3). Catalysed by 2-haloacid dehalogenase: MMSR116_09520, MMSR116_29985; haloacetate dehalogenase: MMSR116_01210.
- Adipyl-CoA <=> 5-Carboxy-2-pentenoyl-CoA. Adipyl-CoA + FAD <=> 5-Carboxy-2-pentenoyl-CoA + FADH2 (R06943, EC 1.3.99.-). Catalysed by acyl-CoA dehydrogenase: MMSR116_31200.
- cis-2-Chloro-4-carboxymethylenebut-2-en-1,4-olide <=> 2-Chloromaleylacetate. cis-2-Chloro-4-carboxymethylenebut-2-en-1,4-olide + H2O <=> 2-Chloromaleylacetate (R05511, EC 3.1.1.45). Catalysed by carboxymethylenebutenolidase: MMSR116_00980, MMSR116_14005.
- 1-Carboxybiuret <=> Urea-1,3-dicarboxylate. 1-Carboxybiuret + H2O <=> Urea-1,3-dicarboxylate + Ammonia (R12333, EC 3.5.1.131). Catalysed by 1-carboxybiuret hydrolase: MMSR116_27645.
- D-Galactarate <=> 5-Dehydro-4-deoxy-D-glucarate. D-Galactarate <=> 5-Dehydro-4-deoxy-D-glucarate + H2O (R05608, EC 4.2.1.42). Catalysed by galactarate dehydratase: garD (MMSR116_22960); L-talarate/galactarate dehydratase: MMSR116_02235, MMSR116_22195.
- Cobalt-precorrin 3 <=> Cobalt-precorrin 4. Cobalt-precorrin 3 + S-Adenosyl-L-methionine <=> Cobalt-precorrin 4 + S-Adenosyl-L-homocysteine (R05809, EC 2.1.1.131). Catalysed by precorrin-3B C17-methyltransferase / cobalt-factor III methyltransferase: cobJ.
- L-Allothreonine <=> Glycine. L-Allothreonine <=> Glycine + Acetaldehyde (R06171, EC 4.1.2.48). Catalysed by threonine aldolase: MMSR116_03120.
- (R,R)-Tartaric acid <=> 2-Hydroxy-3-oxosuccinate. (R,R)-Tartaric acid + NAD+ <=> 2-Hydroxy-3-oxosuccinate + NADH + H+ (R06180, EC 1.1.1.93). Catalysed by tartrate dehydrogenase/decarboxylase / D-malate dehydrogenase: MMSR116_19215, MMSR116_19785.
- 4-Fluoromuconolactone <=> 2-Maleylacetate. 4-Fluoromuconolactone + H2O <=> 2-Maleylacetate + Hydrofluoric acid (R08121, EC 3.1.1.45). Catalysed by carboxymethylenebutenolidase: MMSR116_00980, MMSR116_14005.
- Chlorophyll b <=> Chlorophyllide b. Chlorophyllide b + Phytyl diphosphate <=> Chlorophyll b + Diphosphate (R09067, EC 2.5.1.62). Catalysed by chlorophyll/bacteriochlorophyll a synthase: chlG.
- Ethanol <=> Acetaldehyde. Ethanol + 2 Ferricytochrome cL <=> Acetaldehyde + 2 Ferrocytochrome cL + 2 H+ (R09127, EC 1.1.2.7). Catalysed by methanol dehydrogenase (cytochrome c) subunit 1: MMSR116_00880; methanol dehydrogenase (cytochrome c) subunit 2: MMSR116_00895.
- (S)-2-Aminobutanoate <=> gamma-L-Glutamyl-L-2-aminobutyrate. ATP + L-Glutamate + (S)-2-Aminobutanoate <=> ADP + Orthophosphate + gamma-L-Glutamyl-L-2-aminobutyrate (R10993, EC 6.3.2.2). Catalysed by glutamate---cysteine ligase: MMSR116_12750.
- gamma-L-Glutamyl-L-2-aminobutyrate <=> Ophthalmate. ATP + gamma-L-Glutamyl-L-2-aminobutyrate + Glycine <=> ADP + Orthophosphate + Ophthalmate (R10994, EC 6.3.2.3). Catalysed by glutathione synthase: gshB.
- Oxamate <=> Oxalate. Oxamate + H2O <=> Oxalate + Ammonia (R11617, EC 3.5.1.126). Catalysed by oxamate amidohydrolase: MMSR116_26640.
- Acyl-[acyl-carrier protein] <=> Acyl phosphate. Acyl-[acyl-carrier protein] + Orthophosphate <=> Acyl phosphate + Acyl-carrier protein (R12240, EC 2.3.1.274). Catalysed by phosphate acyltransferase: plsX (MMSR116_24510).
- Acyl-[acyl-carrier protein] + Malonyl-[acyl-carrier protein] <=> 3-Oxoacyl-[acyl-carrier protein] + CO2 + Acyl-carrier protein (R02768, EC 2.3.1.179, 2.3.1.41). Catalysed by 3-oxoacyl-[acyl-carrier-protein] synthase I: fabB; 3-oxoacyl-[acyl-carrier-protein] synthase II: MMSR116_03680, MMSR116_15520, fabF.

[Other genes on the map]
- petA (MMSR116_16345): ubiquinol-cytochrome c reductase iron-sulfur subunit [K00411; EC 7.1.1.8]
- cydX (MMSR116_09210): cytochrome bd-I ubiquinol oxidase subunit X [K00424; EC 7.1.1.7]
- MMSR116_19490: F0F1 ATP synthase subunit B' [K02109]
- atpD (MMSR116_27890): F-type H+/Na+-transporting ATPase subunit beta [K02112; EC 7.1.2.2, 7.2.2.1]
- atpC (MMSR116_14875): ATP synthase F1 subunit epsilon [K02114]
- MMSR116_10615: cytochrome c oxidase assembly protein [K02258]
- ctaD (MMSR116_02595): cytochrome c oxidase subunit I [K02274; EC 7.1.1.9]
- ctaD (MMSR116_10605): cytochrome c oxidase subunit I [K02274; EC 7.1.1.9]
- coxB (MMSR116_02590): cytochrome c oxidase subunit II [K02275; EC 7.1.1.9]
- coxB (MMSR116_10600): cytochrome c oxidase subunit II [K02275; EC 7.1.1.9]
- mtgA (MMSR116_27850): peptidoglycan glycosyltransferase [K03814; EC 2.4.99.28]
- MMSR116_03910: PBP1A family penicillin-binding protein [K05366; EC 2.4.99.28, 3.4.16.4]
- MMSR116_04915: penicillin-binding protein 1A [K05366; EC 2.4.99.28, 3.4.16.4]
- MMSR116_14180: glycosyl transferase [K05366; EC 2.4.99.28, 3.4.16.4]
- pbpC (MMSR116_20590): penicillin-binding protein 1C [K05367; EC 2.4.99.28]
- MMSR116_19890: D-alanyl-D-alanine carboxypeptidase [K07258; EC 3.4.16.4]
- MMSR116_21385: c-type cytochrome [K08738]
- MMSR116_24295: cytochrome c family protein [K08738]
- MMSR116_27525: cytochrome c family protein [K08738]
- crtI (MMSR116_03635): diapolycopene oxygenase [K10210; EC 1.14.99.44]
- moxJ (MMSR116_00885): methanol oxidation system protein MoxJ [K16254]
- moxG (MMSR116_00890): cytochrome c(L), periplasmic [K16255]
- MMSR116_00910: nonribosomal peptide synthetase MxaA [K16256]
- MMSR116_00915: VWA domain-containing protein [K16257]
- MMSR116_00920: MxaK protein [K16258]
- MMSR116_00925: VWA domain-containing protein [K16259]

[Modules complete in this genome]
- Valine/isoleucine biosynthesis, pyruvate => valine / 2-oxobutanoate => isoleucine (M00019)
- Serine biosynthesis, glycerate-3P => serine (M00020)
- Cysteine biosynthesis, serine => cysteine (M00021)
- Tryptophan biosynthesis, chorismate => tryptophan (M00023)
- Phenylalanine biosynthesis, chorismate => phenylpyruvate => phenylalanine (M00024)
- Fumarate reductase, prokaryotes (M00150)
- Histidine biosynthesis, PRPP => histidine (M00026)
- Ornithine biosynthesis, glutamate => ornithine (M00028)
- De novo purine biosynthesis, PRPP + glutamine => IMP (M00048)
- Adenine ribonucleotide biosynthesis, IMP => ADP,ATP (M00049)
- Guanine ribonucleotide biosynthesis, IMP => GDP,GTP (M00050)
- Pyrimidine ribonucleotide biosynthesis, UMP => UDP/UTP,CDP/CTP (M00052)
- Polyamine biosynthesis, arginine => ornithine => putrescine (M00134)
- beta-Oxidation, acyl-CoA synthesis (M00086)
- GABA biosynthesis, eukaryotes, putrescine => GABA (M00135)
- Succinate dehydrogenase, prokaryotes (M00149)
- Citrate cycle, first carbon oxidation, oxaloacetate => 2-oxoglutarate (M00010)
- Citrate cycle, second carbon oxidation, 2-oxoglutarate => oxaloacetate (M00011)
- Glycolysis, core module involving three-carbon compounds (M00002)
- Gluconeogenesis, oxaloacetate => fructose-6P (M00003)
- Pentose phosphate pathway (Pentose phosphate cycle) (M00004)
- PRPP biosynthesis, ribose-5P => PRPP (M00005)
- Pentose phosphate pathway, oxidative phase, glucose-6P => ribulose-5P (M00006)
- NAD biosynthesis, aspartate => quinolinate => NAD (M00115)
- Glutathione biosynthesis, glutamate => glutathione (M00118)
- Pentose phosphate pathway, non-oxidative phase, fructose-6P => ribose-5P (M00007)
- Entner-Doudoroff pathway, glucose-6P => glyceraldehyde-3P + pyruvate (M00008)
- Citrate cycle (TCA cycle, Krebs cycle) (M00009)
- Lysine biosynthesis, succinyl-DAP pathway, aspartate => lysine (M00016)
- Methionine biosynthesis, aspartate => homoserine => methionine (M00017)
- Threonine biosynthesis, aspartate => homoserine => threonine (M00018)
- Coenzyme A biosynthesis, pantothenate => CoA (M00120)
- Biotin biosynthesis, pimeloyl-ACP/CoA => biotin (M00123)
- Propanoyl-CoA metabolism, propanoyl-CoA => succinyl-CoA (M00741)
- Assimilatory sulfate reduction, sulfate => H2S (M00176)
- Cytochrome bc1 complex respiratory unit (M00151)
- Cytochrome c oxidase, prokaryotes (M00155)
- UDP-Glc biosynthesis, Glc => UDP-Glc (M00549)
- Assimilatory nitrate reduction, nitrate => ammonia (M00531)
- Sulfur oxidation, SOX system, thiosulfate => sulfate (M00595)
- Isoleucine biosynthesis, threonine => 2-oxobutanoate => isoleucine (M00570)
- F-type ATPase, prokaryotes and chloroplasts (M00157)
- Phosphate acetyltransferase-acetate kinase pathway, acetyl-CoA => acetate (M00579)
- Leucine biosynthesis, 2-oxoisovalerate => 2-oxoisocaproate (M00432)
- Fatty acid biosynthesis, initiation (M00082)
- Fatty acid biosynthesis, elongation (M00083)
- CAM (Crassulacean acid metabolism), dark (M00168)
- Pyruvate oxidation, pyruvate => acetyl-CoA (M00307)
- beta-Oxidation (M00087)
- Phosphatidylcholine (PC) biosynthesis, PE => PC (M00091)
- Phosphatidylethanolamine (PE) biosynthesis, PA => PS => PE (M00093)
- CAM (Crassulacean acid metabolism), light (M00169)
- Arginine biosynthesis, ornithine => arginine (M00844)
- dTDP-L-Rha biosynthesis, Glc-1P => dTDP-L-Rha (M00793)
- Glycogen biosynthesis, glucose-1P => glycogen/starch (M00854)
- Lipoic acid biosynthesis, plants and bacteria, octanoyl-ACP => dihydrolipoyl-E2/H (M00881)
- Proline degradation, proline => glutamate (M00970)
- Guanine ribonucleotide degradation, GMP => Urate (M00959)
- UDP-GlcNAc biosynthesis, prokaryotes, Fru-6P => UDP-GlcNAc (M00909)
- Adenine ribonucleotide degradation, AMP => Urate (M00958)
- UDP-MurNAc biosynthesis, Fru-6P => UDP-MurNAc (M00995)
- PreQ1 biosynthesis, GTP => 7-Aminomethyl-7-deazaguanine (M00988)
- Spirilloxanthin biosynthesis, bacteria, lycopene => spirilloxanthin (M01039)
- UDP-GlcA/GalA biosynthesis, UDP-Glc => UDP-GlcA => UDP-GalA (M00999)
- GDP-D-Rha biosynthesis, GDP-Man => GDP-D-Rha (M01018)

[Related pathways]
- Glycolysis / Gluconeogenesis; Citrate cycle (TCA cycle); Pentose phosphate pathway; Pentose and glucuronate interconversions; Fructose and mannose metabolism; Galactose metabolism; Ascorbate and aldarate metabolism; Fatty acid biosynthesis; Fatty acid degradation; Ubiquinone and other terpenoid-quinone biosynthesis; Oxidative phosphorylation; Arginine biosynthesis; Purine metabolism; Pyrimidine metabolism; Alanine, aspartate and glutamate metabolism; Glycine, serine and threonine metabolism; Monobactam biosynthesis; Cysteine and methionine metabolism; Valine, leucine and isoleucine degradation; Valine, leucine and isoleucine biosynthesis; Lysine biosynthesis; Lysine degradation; Arginine and proline metabolism; Carbapenem biosynthesis; Histidine metabolism; Tyrosine metabolism; Phenylalanine metabolism; Chlorocyclohexane and chlorobenzene degradation; Benzoate degradation; Fluorobenzoate degradation; Tryptophan metabolism; Phenylalanine, tyrosine and tryptophan biosynthesis; Novobiocin biosynthesis; Phenazine biosynthesis; beta-Alanine metabolism; Taurine and hypotaurine metabolism; Phosphonate and phosphinate metabolism; Selenocompound metabolism; Cyanoamino acid metabolism; D-Amino acid metabolism; Glutathione metabolism; Starch and sucrose metabolism; Amino sugar and nucleotide sugar metabolism; Streptomycin biosynthesis; Polyketide sugar unit biosynthesis; Acarbose and validamycin biosynthesis; Lipopolysaccharide biosynthesis; O-Antigen nucleotide sugar biosynthesis; Exopolysaccharide biosynthesis; Peptidoglycan biosynthesis; Teichoic acid biosynthesis; Glycerolipid metabolism; Inositol phosphate metabolism; Glycerophospholipid metabolism; alpha-Linolenic acid metabolism; Sphingolipid metabolism; Pyruvate metabolism; Toluene degradation; Chloroalkane and chloroalkene degradation; Aminobenzoate degradation; Glyoxylate and dicarboxylate metabolism; Nitrotoluene degradation; Propanoate metabolism; Styrene degradation; Butanoate metabolism; C5-Branched dibasic acid metabolism; One carbon pool by folate; Methane metabolism; Carbon fixation by Calvin cycle; Other carbon fixation pathways; Thiamine metabolism; Riboflavin metabolism; Vitamin B6 metabolism; Nicotinate and nicotinamide metabolism; Pantothenate and CoA biosynthesis; Biotin metabolism; Lipoic acid metabolism; Folate biosynthesis; Atrazine degradation; Porphyrin metabolism; Terpenoid backbone biosynthesis; Limonene degradation; Carotenoid biosynthesis; Pinene, camphor and geraniol degradation; Sesquiterpenoid and triterpenoid biosynthesis; Nitrogen metabolism; Sulfur metabolism; Caprolactam degradation; Biosynthesis of various plant secondary metabolites; Biosynthesis of unsaturated fatty acids
